De Novo Triacylglycerol Biosynthesis TG(14:0/18:2(9Z,12Z)/16:0) (SMP0151224, PW152893)

Organism: Bos taurus
Category: Metabolite Pathway / Metabolic
Propagated by homology from SMP0016601

Summary
A triglyceride (TG, triacylglycerol, TAG, or triacylglyceride) is an ester derived from glycerol and three fatty acids. Triglycerides are the main constituents of body fat in humans and other animals, as well as vegetable fat. They are also present in the blood to enable the bidirectional transference of adipose fat and blood glucose from the liver, and are a major component of human skin oils. (Wikipedia) De novo biosynthesis of triglycerides is also known as the phosphatidic acid pathway, and it is mainly associated with the liver and adipose tissue. All membrane-localized enzymes are coloured dark green in the image. First, dihydroxyacetone phosphate (or glycerone phosphate) from glycolysis is used by the cytosolic enzyme glycerol-3-phosphate dehydrogenase [NAD(+)] to synthesize sn-glycerol 3-phosphate. Second, the mitochondrial outer membrane enzyme glycerol-3-phosphate acyltransferase esterifies an acyl-group to the sn-1 position of sn-glycerol 3-phosphate to form 1-acyl-sn-glycerol 3-phosphate (lysophosphatidic acid or LPA). The next three steps are localized to the endoplasmic reticulum membrane. The enzyme 1-acyl-sn-glycerol-3-phosphate acyltransferase converts LPA into phosphatidic acid (1,2-diacyl-sn-glycerol 3-phosphate) by esterifying an acyl-group to the sn-2 position of the glycerol backbone. Next, magnesium-dependent phosphatidate phosphatase catalyzes the conversion of phosphatidic acid into diacylglycerol. Last, the enzyme diacylglycerol O-acyltransferase synthesizes triacylglycerol from diacylglycerol and a fatty acyl-CoA.

Reactions among these elements
1. Dihydroxyacetone phosphate + NADH => Glycerol 3-phosphate + NAD; enzyme: Glycerol-3-phosphate dehydrogenase [NAD(+)], cytoplasmic (GPD1)
2. Tetradecanoyl-CoA  + Glycerol 3-phosphate => Coenzyme A + LysoPA(14:0/0:0); enzyme: Glycerol-3-phosphate acyltransferase (GNPAT), glycerol-3-phosphate acyltransferase
3. LysoPA(14:0/0:0) + Linoleoyl-CoA => Coenzyme A + PA(14:0/18:2(9Z,12Z)); enzyme: 1-Acyl-sn-glycerol-3-phosphate acyltransferase (AGPAT1)
4. PA(14:0/18:2(9Z,12Z)) + Water => DG(14:0/18:2(9Z,12Z)/0:0) + Phosphate; enzyme: Phosphatidate phosphatase

Proteins
Glycerol-3-phosphate dehydrogenase [NAD(+)], cytoplasmic (GPD1, Q5EA88)

Metabolites
Coenzyme A; DG(14:0/18:2(9Z,12Z)/0:0); Dihydroxyacetone phosphate; Glycerol 3-phosphate; Hydrogen Ion; Linoleoyl-CoA; LysoPA(14:0/0:0); NAD; NADH; PA(14:0/18:2(9Z,12Z)); Phosphate; Tetradecanoyl-CoA ; TG(14:0/18:2(9Z,12Z)/16:0); Water

References
PMID 16305752, PMID 16276094, PMID 11860120, PMID 19393038, PMID 11827942, PMID 12077321